GCA_000828055.2 (dienerlab/2026_strain_course): adenosine deoxyribonucleotides de novo biosynthesis II
Organism: an organism or community that the file does not name
21 reactions and 7 genes.

- ATP + 2'-Deoxy-5-hydroxymethylcytidine-5'-diphosphate ⇌ ADP + 2'-Deoxy-5-hydroxymethylcytidine-5'-triphosphate in the cytosol. ATP:2'-deoxy-5-hydroxymethylcytidine-5'-diphosphate phosphotransferase (EC 2.7.4.6), encoded by CP010523_2_1262 or CP010523_2_3926.
- ATP + UDP ⇌ ADP + UTP in the cytosol. ATP:UDP phosphotransferase (EC 2.7.4.6), encoded by CP010523_2_1262 or CP010523_2_3926.
- H+ + UTP + Formate → H2O + CO2 + dUTP in the cytosol. Anaerobic Uridine desoxribonucleotide-triphosphate reductase (EC 1.1.98.6), encoded by CP010523_2_4595.
- ATP + dUDP ⇌ ADP + dUTP in the cytosol. ATP:dUDP phosphotransferase (EC 2.7.4.6), encoded by CP010523_2_1262 or CP010523_2_3926.
- ATP + GDP ⇌ ADP + GTP in the cytosol. ATP:GDP phosphotransferase (EC 2.7.4.6), encoded by CP010523_2_1262 or CP010523_2_3926.
- ATP + NDP ⇌ ADP + NTP in the cytosol. ATP:nucleoside-diphosphate phosphotransferase (EC 2.7.4.6), encoded by CP010523_2_1262 or CP010523_2_3926.
- ATP + CDP ⇌ ADP + CTP in the cytosol. ATP:CDP phosphotransferase (EC 2.7.4.6), encoded by CP010523_2_1262 or CP010523_2_3926.
- H+ + Formate + CTP → H2O + CO2 + dCTP in the cytosol. Anaerobic Cytosine desoxribonucleotide-triphosphate reductase (EC 1.1.98.6), encoded by CP010523_2_4595.
- ATP + dCDP ⇌ ADP + dCTP in the cytosol. ATP:dCDP phosphotransferase (EC 2.7.4.6), encoded by CP010523_2_1262 or CP010523_2_3926.
- ATP + IDP ⇌ ADP + ITP in the cytosol. ATP:IDP phosphotransferase (EC 2.7.4.6), encoded by CP010523_2_1262 or CP010523_2_3926.
- ATP + dTDP ⇌ ADP + TTP in the cytosol. ATP:dTDP phosphotransferase (EC 2.7.4.6), encoded by CP010523_2_1262 or CP010523_2_3926.
- ATP + dIDP ⇌ ADP + dITP in the cytosol. ATP:dIDP phosphotransferase (EC 2.7.4.6), encoded by CP010523_2_1262 or CP010523_2_3926.
- H+ + ATP + Formate → H2O + CO2 + dATP in the cytosol. Anaerobic Adenosine desoxribonucleotide-triphosphate reductase (EC 1.1.98.6), encoded by CP010523_2_4595.
- ATP + dADP ⇌ ADP + dATP in the cytosol. ATP:dADP phosphotransferase (EC 2.7.4.6), encoded by CP010523_2_1262 or CP010523_2_3926.
- H+ + Formate + GTP → H2O + CO2 + dGTP in the cytosol. Anaerobic Guanine desoxribonucleotide-triphosphate reductase (EC 1.1.98.6), encoded by CP010523_2_4595.
- ATP + dGDP ⇌ ADP + dGTP in the cytosol. ATP:dGDP phosphotransferase (EC 2.7.4.6), encoded by CP010523_2_1262 or CP010523_2_3926.
- ADP + trdrd → H2O + dADP + trdox in the cytosol. 2'-Deoxyadenosine 5'-diphosphate:oxidized-thioredoxin 2'-oxidoreductase (EC 1.17.4.1), encoded by (CP010523_2_1090 or CP010523_2_1467) and (CP010523_2_1091 or CP010523_2_1468).
- H2O + trdox + 2'-Deoxyribonucleoside diphosphate ⇌ trdrd + Ribonucleoside diphosphate in the cytosol. 2'-Deoxyribonucleoside diphosphate:oxidized-thioredoxin 2'-oxidoreductase (EC 1.17.4.1), encoded by (CP010523_2_1090 or CP010523_2_1467) and (CP010523_2_1091 or CP010523_2_1468).
- GDP + trdrd → H2O + dGDP + trdox in the cytosol. 2'-Deoxyguanosine 5'-diphosphate:oxidized-thioredoxin 2'-oxidoreductase (EC 1.17.4.1), encoded by (CP010523_2_1090 or CP010523_2_1467) and (CP010523_2_1091 or CP010523_2_1468).
- UDP + trdrd → H2O + dUDP + trdox in the cytosol. 2'-Deoxyuridine 5'-diphosphate:oxidized-thioredoxin 2'-oxidoreductase (EC 1.17.4.1), encoded by (CP010523_2_1090 or CP010523_2_1467) and (CP010523_2_1091 or CP010523_2_1468).
- CDP + trdrd → H2O + dCDP + trdox in the cytosol. 2'-Deoxycytidine diphosphate:oxidized-thioredoxin 2'-oxidoreductase (EC 1.17.4.1), encoded by (CP010523_2_1090 or CP010523_2_1467) and (CP010523_2_1091 or CP010523_2_1468).

Genes: CP010523_2_1262, CP010523_2_3926, CP010523_2_1090, CP010523_2_1467, CP010523_2_1091, CP010523_2_1468, CP010523_2_4595